Nitrogen cycle - Paenibacillus sp. URB8-2
KEGG pathway paub01310
Organism: Paenibacillus sp. URB8-2 (Prokaryotes > Bacteria > Bacilli > Paenibacillus)
Derived from the reference map by orthology, which does not show that the pathway is active here.
Only part of this genome's gene assignments is listed here.
Class: Pathway map

Reactions
  Nitrogen => Ammonia. 16 ATP + Nitrogen + 8 Reduced ferredoxin + 8 H+ + 16 H2O <=> 16 Orthophosphate + 16 ADP + 8 Oxidized ferredoxin + 2 Ammonia + Hydrogen (R05185, EC 1.18.6.1). Catalysed by nitrogenase delta subunit: PUR_22320; nitrogenase iron protein NifH: nifH_1 (PUR_22300), PUR_25450, nifH_2 (PUR_32350), nifH_3 (PUR_40300), nifH_4 (PUR_44120), nifH_5 (PUR_45100).
  Nitrite => Ammonia. Ammonia + 3 NAD+ + 2 H2O <=> Nitrite + 3 NADH + 3 H+ (R00787, EC 1.7.1.4). Catalysed by nitrite reductase [NAD(P)H] small subunit: nasE_1 (PUR_25800), nasE_2 (PUR_35550); nitrite reductase [NAD(P)H] large subunit: nasD_1 (PUR_25790), nasD_2 (PUR_35560).
